bin.2 (chinnyy/Gapseq_sponge_MAGs): 8-amino-7-oxononanoate biosynthesis I
Organism: an organism or community that the file does not name
44 reactions and 3 genes.

- H+ + NADH + But-2-enoyl-[acyl-carrier protein] → NAD + Butyryl-ACP in the cytosol. Butyryl-[acyl-carrier protein]:malonyl-CoA C-acyltransferase(decarboxylating, oxoacyl- and enoyl-reducing) (EC 1.3.1.9), encoded by contig_16_231438_232364.
- H+ + Butyryl-ACP + Malonyl-acyl-carrierprotein- → CO2 + 3-Oxohexanoyl-[acp] + ACP in the cytosol. butyryl-[acyl-carrier protein]:malonyl-[acyl-carrier-protein] C-acyltransferase (decarboxylating) (EC 2.3.1.179, 2.3.1.41), encoded by contig_16_1865657_1864572.
- NADP + D-3-Hydroxyhexanoyl-[acp] ⇌ H+ + NADPH + 3-Oxohexanoyl-[acp] in the cytosol. (3R)-3-Hydroxyhexanoyl-[acyl-carrier-protein]:NADP+ oxidoreductase (EC 1.1.1.100), encoded by contig_16_1866561_1865902.
- H+ + NADH + (2E)-Tetradecenoyl-[acp] → NAD + Myristoyl-ACP in the cytosol. Tetradecanoyl-[acyl-carrier protein]:malonyl-CoA C-acyltransferase(decarboxylating, oxoacyl- and enoyl-reducing) (EC 1.3.1.9), encoded by contig_16_231438_232364.
- H+ + Myristoyl-ACP + Malonyl-acyl-carrierprotein- → CO2 + 3-oxohexadecanoyl-acp + ACP in the cytosol. Tetradecanoyl-[acyl-carrier protein]:malonyl-[acyl-carrier-protein] C-acyltransferase (decarboxylating) (EC 2.3.1.179, 2.3.1.41), encoded by contig_16_1865657_1864572.
- NADP + R-3-hydroxypalmitoyl-acyl-carrierprotein- ⇌ H+ + NADPH + 3-oxohexadecanoyl-acp in the cytosol. (3R)-3-Hydroxypalmitoyl-[acyl-carrier-protein]:NADP+ oxidoreductase (EC 1.1.1.100), encoded by contig_16_1866561_1865902.
- H+ + NADH + (2E)-Dodecenoyl-[acp] → NAD + Dodecanoyl-ACP in the cytosol. Dodecanoyl-[acyl-carrier protein]:malonyl-CoA C-acyltransferase(decarboxylating, oxoacyl- and enoyl-reducing) (EC 1.3.1.9), encoded by contig_16_231438_232364.
- H+ + Dodecanoyl-ACP + Malonyl-acyl-carrierprotein- → CO2 + 3-oxotetradecanoyl-acp + ACP in the cytosol. dodecanoyl-[acyl-carrier-protein]:malonyl-[acyl-carrier-protein] C-acyltransferase (decarboxylating) (EC 2.3.1.179, 2.3.1.41), encoded by contig_16_1865657_1864572.
- NADP + HMA ⇌ H+ + NADPH + 3-oxotetradecanoyl-acp in the cytosol. (3R)-3-Hydroxytetradecanoyl-[acyl-carrier-protein]:NADP+ oxidoreductase (EC 1.1.1.100), encoded by contig_16_1866561_1865902.
- H+ + NADH + (2E)-Octenoyl-[acp] → NAD + Octanoyl-ACP in the cytosol. Octanoyl-[acyl-carrier protein]:malonyl-CoA C-acyltransferase(decarboxylating, oxoacyl- and enoyl-reducing) (EC 1.3.1.9), encoded by contig_16_231438_232364.
- H+ + Octanoyl-ACP + Malonyl-acyl-carrierprotein- → CO2 + 3-oxodecanoyl-acp + ACP in the cytosol. Octanoyl-[acyl-carrier protein]:malonyl-[acyl-carrier-protein] C-acyltransferase (decarboxylating) (EC 2.3.1.179, 2.3.1.41), encoded by contig_16_1865657_1864572.
- H+ + NADPH + 3-oxodecanoyl-acp → NADP + (R)-3-Hydroxydecanoyl-[acyl-carrier protein] in the cytosol. (3R)-3-Hydroxydecanoyl-[acyl-carrier-protein]:NADP+ oxidoreductase (EC 1.1.1.100), encoded by contig_16_1866561_1865902.
- H+ + NADH + (2E)-Hexenoyl-[acp] → NAD + Hexanoyl-ACP in the cytosol. Hexanoyl-[acyl-carrier protein]:malonyl-CoA C-acyltransferase(decarboxylating, oxoacyl- and enoyl-reducing) (EC 1.3.1.9), encoded by contig_16_231438_232364.
- H+ + Hexanoyl-ACP + Malonyl-acyl-carrierprotein- → CO2 + 3-oxooctanoyl-acp + ACP in the cytosol. hexanoyl-[acyl-carrier protein]:malonyl-[acyl-carrier-protein] C-acyltransferase (decarboxylating) (EC 2.3.1.179, 2.3.1.41), encoded by contig_16_1865657_1864572.
- NADP + (R)-3-Hydroxyoctanoyl-[acyl-carrier protein] ⇌ H+ + NADPH + 3-oxooctanoyl-acp in the cytosol. (3R)-3-Hydroxyoctanoyl-[acyl-carrier-protein]:NADP+ oxidoreductase (EC 1.1.1.100), encoded by contig_16_1866561_1865902.
- H+ + NADH + (2E)-Decenoyl-[acp] → NAD + Decanoyl-ACP in the cytosol. Decanoyl-[acyl-carrier protein]:malonyl-CoA C-acyltransferase(decarboxylating, oxoacyl- and enoyl-reducing) (EC 1.3.1.9), encoded by contig_16_231438_232364.
- H+ + Decanoyl-ACP + Malonyl-acyl-carrierprotein- → CO2 + 3-oxododecanoyl-acp + ACP in the cytosol. Decanoyl-[acyl-carrier protein]:malonyl-[acyl-carrier-protein] C-acyltransferase (decarboxylating) (EC 2.3.1.179, 2.3.1.41), encoded by contig_16_1865657_1864572.
- NADP + D-3-Hydroxydodecanoyl-[acp] ⇌ H+ + NADPH + 3-oxododecanoyl-acp in the cytosol. (3R)-3-Hydroxydodecanoyl-[acyl-carrier-protein]:NADP+ oxidoreductase (EC 1.1.1.100), encoded by contig_16_1866561_1865902.
- H+ + NADH + (2E)-Hexadecenoyl-[acp] → NAD + hexadecanoyl-acp in the cytosol. Hexadecanoyl-[acyl-carrier protein]:malonyl-CoA C-acyltransferase(decarboxylating, oxoacyl- and enoyl-reducing) (EC 1.3.1.9), encoded by contig_16_231438_232364.
- NADP + (R)-3-Hydroxybutanoyl-[acyl-carrier protein] ⇌ H+ + NADPH + Acetoacetyl-ACP in the cytosol. (3R)-3-Hydroxybutanoyl-[acyl-carrier protein]:NADP+ oxidoreductase (EC 1.1.1.100), encoded by contig_16_1866561_1865902.
- H+ + NADH + trans-2,3-Dehydroacyl-[acyl-carrier protein] → NAD + Acyl-[acyl-carrier protein] in the cytosol. acyl-[acyl-carrier-protein]:NAD+ oxidoreductase (EC 1.3.1.9), encoded by contig_16_231438_232364.
- H+ + NADH + (2E)-Octadecenoyl-[acp] → NAD + Stearoyl-[acyl-carrier protein] in the cytosol. rxn07579 (EC 1.3.1.9), encoded by contig_16_231438_232364.
- H+ + Malonyl-acyl-carrierprotein- + cis-dec-3-enoyl-[acyl-carrier protein] → CO2 + ACP + 3-oxo-cis-dodec-5-enoyl-[acyl-carrier protein] in the cytosol. 3-oxoacyl-[acyl-carrier-protein] synthase (n-C12:1) (EC 2.3.1.179, 2.3.1.41), encoded by contig_16_1865657_1864572.
- H+ + NADPH + 3-oxo-cis-dodec-5-enoyl-[acyl-carrier protein] ⇌ NADP + (R)-3-hydroxy-cis-dodec-5-enoyl-[acyl-carrier protein] in the cytosol. 3-oxoacyl-[acyl-carrier-protein] reductase (n-C12:1) (EC 1.1.1.100), encoded by contig_16_1866561_1865902.
- H+ + NADH + trans-3-cis-5-dodecenoyl-[acyl-carrier protein] ⇌ NAD + cis-dodec-5-enoyl-[acyl-carrier protein] in the cytosol. enoyl-[acyl-carrier-protein] reductase (NADH) (n-C12:1) (EC 1.3.1.9), encoded by contig_16_231438_232364.
- H+ + Malonyl-acyl-carrierprotein- + cis-dodec-5-enoyl-[acyl-carrier protein] → CO2 + ACP + 3-oxo-cis-myristol-7-eoyl-[acyl-carrier protein] in the cytosol. 3-oxoacyl-[acyl-carrier-protein] synthase (n-C14:1) (EC 2.3.1.179, 2.3.1.41), encoded by contig_16_1865657_1864572.
- H+ + NADPH + 3-oxo-cis-myristol-7-eoyl-[acyl-carrier protein] ⇌ NADP + (R)-3-hydroxy-cis-myristol-7-eoyl-[acyl-carrier protein] in the cytosol. 3-oxoacyl-[acyl-carrier-protein] reductase (n-C14:1) (EC 1.1.1.100), encoded by contig_16_1866561_1865902.
- H+ + NADH + trans-3-cis-7-myristoleoyl-[acyl-carrier protein] ⇌ NAD + Tetradecenoyl-ACP in the cytosol. enoyl-[acyl-carrier-protein] reductase (NADH) (n-C14:1) (EC 1.3.1.9), encoded by contig_16_231438_232364.
- H+ + Malonyl-acyl-carrierprotein- + Tetradecenoyl-ACP → CO2 + ACP + 3-oxo-cis-palm-9-eoyl-[acyl-carrier protein] in the cytosol. 3-oxoacyl-[acyl-carrier-protein] synthase (n-C16:1) (EC 2.3.1.179, 2.3.1.41), encoded by contig_16_1865657_1864572.
- H+ + NADPH + 3-oxo-cis-palm-9-eoyl-[acyl-carrier protein] ⇌ NADP + (R)-3-hydroxy-cis-palm-9-eoyl-[acyl-carrier protein] in the cytosol. 3-oxoacyl-[acyl-carrier-protein] reductase (n-C16:1) (EC 1.1.1.100), encoded by contig_16_1866561_1865902.
- H+ + NADH + (2E)-Hexadecenoyl-[acp] → NAD + Palmitoyl-ACP in the cytosol. trans hexadecenoyl-[acp] reductase (EC 1.3.1.9), encoded by contig_16_231438_232364.
- H+ + Malonyl-acyl-carrierprotein- + Palmitoyl-ACP → CO2 + ACP + 3-Oxooctadecanoyl-[acyl-carrier protein] in the cytosol. 3-oxoacyl-[acyl-carrier-protein] synthase (n-C18:0) (EC 2.3.1.179, 2.3.1.41), encoded by contig_16_1865657_1864572.
- H+ + NADPH + 3-Oxooctadecanoyl-[acyl-carrier protein] ⇌ NADP + R-3-Hydroxyoctadecanoyl-acyl-carrierprotein- in the cytosol. 3-oxoacyl-[acyl-carrier-protein] reductase (n-C18:0) (EC 1.1.1.100), encoded by contig_16_1866561_1865902.
- H+ + NADH + trans-3-cis-9-palmitoleoyl-[acyl-carrier protein] ⇌ NAD + Hexadecenoyl-ACP in the cytosol. enoyl-[acyl-carrier-protein] reductase (NADH) (n-C16:1) (EC 1.3.1.9), encoded by contig_16_231438_232364.
- H+ + Malonyl-acyl-carrierprotein- + Hexadecenoyl-ACP → CO2 + ACP + 3-oxo-cis-vacc-11-enoyl-[acyl-carrier protein] in the cytosol. 3-oxoacyl-[acyl-carrier-protein] synthase (n-C18:1) (EC 2.3.1.179, 2.3.1.41), encoded by contig_16_1865657_1864572.
- H+ + NADPH + 3-oxo-cis-vacc-11-enoyl-[acyl-carrier protein] ⇌ NADP + (R)-3-hydroxy-cis-vacc-11-enoyl-[acyl-carrier protein] in the cytosol. 3-oxoacyl-[acyl-carrier-protein] reductase (n-C18:1) (EC 1.1.1.100), encoded by contig_16_1866561_1865902.
- H+ + NADH + trans-3-cis-11-vacceoyl-[acyl-carrier protein] ⇌ NAD + Octadecenoyl-ACP in the cytosol. enoyl-[acyl-carrier-protein] reductase (NADH) (n-C18:1) (EC 1.3.1.9), encoded by contig_16_231438_232364.
- 12 H+ + 8 NADPH + 4 Malonyl-acyl-carrierprotein- + Iso-C6:0 ACP → 4 CO2 + 8 NADP + 4 H2O + 4 ACP + Iso-C14:0 ACP in the cytosol. b-ketoacyl synthetase (Iso-C14:0) (EC 2.3.1.179, 2.3.1.41), encoded by contig_16_1865657_1864572.
- 12 H+ + 8 NADPH + 4 Malonyl-acyl-carrierprotein- + Iso-C7:0 ACP → 4 CO2 + 8 NADP + 4 H2O + 4 ACP + iso-C15:0 ACP in the cytosol. b-ketoacyl synthetase (Iso-C15:0) (EC 2.3.1.179, 2.3.1.41), encoded by contig_16_1865657_1864572.
- 15 H+ + 10 NADPH + 5 Malonyl-acyl-carrierprotein- + Fatty Acid (n-C5:0 ACP) → 5 CO2 + 10 NADP + 5 H2O + 5 ACP + pentadecanoyl-ACP (n-C15:0ACP) in the cytosol. b-ketoacyl synthetase (C15:0) (EC 2.3.1.179, 2.3.1.41), encoded by contig_16_1865657_1864572.
- 15 H+ + 10 NADPH + 5 Malonyl-acyl-carrierprotein- + Iso-C6:0 ACP → 5 CO2 + 10 NADP + 5 H2O + 5 ACP + Iso-C16:0 ACP in the cytosol. b-ketoacyl synthetase (Iso-C16:0) (EC 2.3.1.179, 2.3.1.41), encoded by contig_16_1865657_1864572.
- 18 H+ + 12 NADPH + 6 Malonyl-acyl-carrierprotein- + Fatty Acid (n-C5:0 ACP) → 6 CO2 + 12 NADP + 6 H2O + 6 ACP + heptadecanoyl-ACP (n-C17:0ACP) in the cytosol. b-ketoacyl synthetase (C17:0) (EC 2.3.1.179, 2.3.1.41), encoded by contig_16_1865657_1864572.
- H+ + Malonyl-acyl-carrierprotein- → CO2 + Acetyl-ACP in the cytosol. MALONYL-ACPDECARBOX-RXN (EC 2.3.1.179, 2.3.1.41), encoded by contig_16_1865657_1864572.
- H+ + Malonyl-acyl-carrierprotein- + Acetyl-ACP → CO2 + Acetoacetyl-ACP + ACP in the cytosol. Acyl-[acyl-carrier-protein]:malonyl-[acyl-carrier-protein] C-acyltransferase (decarboxylating) (EC 2.3.1.179, 2.3.1.41), encoded by contig_16_1865657_1864572.

Genes: contig_16_231438_232364, contig_16_1866561_1865902, contig_16_1865657_1864572